Purine and Pyrimidine Biosynthesis in an organism or community that the file does not name
Subsystem of SRR9274990.asm1 (Gibbons-Lab/2021_microbiome_course_data), a genome-scale metabolic model of an organism or community that the file does not name. It holds 29 reactions and 32 genes.
The model file names no subsystems; reactions are grouped by the subsystem or pathway that their identifiers have in BiGG, VMH, KEGG or MetaCyc, so a group may be only a fragment of its pathway.

reaction | equation | compartment | EC | gene rule | PMID
ADSS: Adenylosuccinate synthase | L-Aspartate + GTP + IMP → N6-(1,2-Dicarboxyethyl)-AMP + GDP + 2 H+ + Phosphate | cytosol | 6.3.4.4 | k141_59_72 | -
ADSL1r: Adenylsuccinate lyase | N6-(1,2-Dicarboxyethyl)-AMP ⇌ AMP + Fumarate | cytosol | 4.3.2.2 | k141_28_115 or k141_46_50 | -
ADSL2r: Adenylosuccinate lyase | (S)-2-[5-Amino-1-(5-phospho-D-ribosyl)imidazole-4-carboxamido]succinate ⇌ 5-Amino-1-(5-Phospho-D-ribosyl)imidazole-4-carboxamide + Fumarate | cytosol | 4.3.2.2 | k141_28_115 or k141_46_50 | -
AICART: Phosphoribosylaminoimidazolecarboxamide formyltransferase | 10-Formyltetrahydrofolate + 5-Amino-1-(5-Phospho-D-ribosyl)imidazole-4-carboxamide ⇌ 5-Formamido-1-(5-phospho-D-ribosyl)imidazole-4-carboxamide + 5,6,7,8-Tetrahydrofolate | cytosol | 2.1.2.3 | k141_20_15 | -
IMPC: IMP cyclohydrolase | H2O + IMP ⇌ 5-Formamido-1-(5-phospho-D-ribosyl)imidazole-4-carboxamide | cytosol | 2.1.2.3, 3.5.4.10 | k141_20_15 | -
GARFT: Phosphoribosylglycinamide formyltransferase | 10-Formyltetrahydrofolate + N1-(5-Phospho-D-ribosyl)glycinamide ⇌ N2-Formyl-N1-(5-phospho-D-ribosyl)glycinamide + H+ + 5,6,7,8-Tetrahydrofolate | cytosol | 2.1.2.2 | k141_28_53 or k141_28_72 | -
PRFGS: Phosphoribosylformylglycinamidine synthase | ATP + N2-Formyl-N1-(5-phospho-D-ribosyl)glycinamide + L-Glutamine + H2O → ADP + 2-(Formamido)-N1-(5-phospho-D-ribosyl)acetamidine + L-Glutamate + 2 H+ + Phosphate | cytosol | 6.3.5.3 | k141_28_70 | -
PRAIS: Phosphoribosylaminoimidazole synthase | ATP + 2-(Formamido)-N1-(5-phospho-D-ribosyl)acetamidine → ADP + 5-amino-1-(5-phospho-D-ribosyl)imidazole + H+ + Phosphate | cytosol | 6.3.3.1 | k141_28_53 or k141_28_54 | -
AIRC2: Phosphoribosylaminoimidazole carboxylase | 5-amino-1-(5-phospho-D-ribosyl)imidazole + ATP + Bicarbonate → 5-phosphoribosyl-5-carboxyaminoimidazole + ADP + H+ + Phosphate | cytosol | 6.3.4.18 | k141_28_46 or k141_28_47 | -
AIRC3: Phosphoribosylaminoimidazole carboxylase (mutase rxn) | 5-amino-1-(5-phospho-D-ribosyl)imidazole-4-carboxylate ⇌ 5-phosphoribosyl-5-carboxyaminoimidazole | cytosol | 5.4.99.18 | k141_28_46 | -
DHORDfum: Fumarate dependent DHORD | (S)-Dihydroorotate + Fumarate → Orotate + Succinate | cytosol | 1.3.98.1 | k141_42_16 | -
ORPT: Orotate phosphoribosyltransferase | Orotidine 5'-phosphate + Diphosphate ⇌ Orotate + 5-Phospho-alpha-D-ribose 1-diphosphate | cytosol | 2.4.2.10 | k141_20_11 or k141_6_28 | -
GLUPRT: Glutamine phosphoribosyldiphosphate amidotransferase | L-Glutamine + H2O + 5-Phospho-alpha-D-ribose 1-diphosphate → L-Glutamate + Diphosphate + 5-Phospho-beta-D-ribosylamine | cytosol | 2.4.2.14 | k141_28_55 | -
PRAGSr: Phosphoribosylglycinamide synthase | ATP + Glycine + 5-Phospho-beta-D-ribosylamine ⇌ ADP + N1-(5-Phospho-D-ribosyl)glycinamide + H+ + Phosphate | cytosol | 6.3.4.13 | k141_28_53 | -
GART: GAR transformylase-T | ATP + Formate + N1-(5-Phospho-D-ribosyl)glycinamide → ADP + N2-Formyl-N1-(5-phospho-D-ribosyl)glycinamide + H+ + Phosphate | cytosol | 2.1.2.- | k141_28_72 | -
ASPCT: Aspartate carbamoyltransferase | L-Aspartate + Carbamoyl phosphate → N-Carbamoyl-L-aspartate + H+ + Phosphate | cytosol | 2.1.3.2 | k141_12_26 or k141_6_22 or (k141_6_22 and k141_6_23) | -
DHORTS: Dihydroorotase | (S)-Dihydroorotate + H2O ⇌ N-Carbamoyl-L-aspartate + H+ | cytosol | 3.5.2.3 | k141_6_22 or k141_6_24 | -
CTPS2: CTP synthase (glutamine) | ATP + L-Glutamine + H2O + UTP → ADP + CTP + L-Glutamate + 2 H+ + Phosphate | cytosol | 6.3.4.2 | k141_36_98 | -
DHORD2: Dihydoorotic acid dehydrogenase (quinone8) | (S)-Dihydroorotate + Ubiquinone-8 → Orotate + Ubiquinol-8 | cytosol | - | k141_42_16 or k141_6_27 | -
DHORD5: Dihydroorotic acid (menaquinone-8) | (S)-Dihydroorotate + Menaquinone 8 → Menaquinol 8 + Orotate | cytosol | - | k141_42_16 or k141_6_27 or (k141_6_26 and k141_6_27) | -
DHORDi: Dihydoorotic acid dehydrogenase  irreversible | (S)-Dihydroorotate + O2 → Hydrogen peroxide + Orotate | cytosol | 1.3.99.11 | k141_6_26 and k141_6_27 | -
IMPD: IMP dehydrogenase | H2O + IMP + Nicotinamide adenine dinucleotide → H+ + Nicotinamide adenine dinucleotide - reduced + Xanthosine 5'-phosphate | cytosol | 1.1.1.205 | k141_31_40 or k141_33_47 or (k141_31_40 and k141_33_47) | -
GMPS: GMP synthase | ATP + Ammonium + Xanthosine 5'-phosphate → AMP + GMP + 2 H+ + Diphosphate | cytosol | 6.3.5.2 | k141_19_152 or k141_36_4 | -
GK2: Guanylate kinase  GMPdATP | DATP + GMP ⇌ DADP + GDP | cytosol | 2.7.4.8 | k141_12_28 | -
GMPS2: GMP synthase | ATP + L-Glutamine + H2O + Xanthosine 5'-phosphate → AMP + L-Glutamate + GMP + 2 H+ + Diphosphate | cytosol | 6.3.5.2 | k141_19_152 or k141_36_4 | -
OMPDC: Orotidine-5'-phosphate decarboxylase | H+ + Orotidine 5'-phosphate → CO2 + UMP | cytosol | 4.1.1.23 | k141_6_25 or k141_6_28 | -
PRASCSi: Phosphoribosylaminoimidazolesuccinocarboxamide synthase | 5-amino-1-(5-phospho-D-ribosyl)imidazole-4-carboxylate + L-Aspartate + ATP → (S)-2-[5-Amino-1-(5-phospho-D-ribosyl)imidazole-4-carboxamido]succinate + ADP + H+ + Phosphate | cytosol | 6.3.2.6 | k141_28_71 | -
YUMPS: YUMP synthetase | Alpha-D-Ribose 5-phosphate + Uracil ⇌ H2O + Pseudouridine 5 phosphate | cytosol | - | k141_20_18 or k141_41_11 or k141_56_1 or (k141_12_79 and k141_20_18) | -
BARB: MNXR70450 | H2O + Nicotinamide adenine dinucleotide + Uracil ⇌ Barbiturate + H+ + Nicotinamide adenine dinucleotide - reduced | cytosol | - | - | -

Genes: k141_28_115, k141_46_50, k141_59_72, k141_20_15, k141_28_46, k141_28_47, k141_12_26, k141_6_22, k141_6_23, k141_36_98, k141_42_16, k141_6_27, k141_6_26, k141_6_24, k141_28_53, k141_28_72, k141_12_28, k141_28_55, k141_19_152, k141_36_4, k141_31_40, k141_33_47, k141_6_25, k141_6_28, k141_20_11, k141_28_54, k141_28_71, k141_28_70, k141_20_18, k141_41_11, k141_56_1, k141_12_79